# Cardiolipin Biosynthesis CL(22:6(4Z,7Z,10Z,13Z,16Z,19Z)/22:6(4Z,7Z,10Z,13Z,16Z,19Z)/20:4(5Z,8Z,11Z,14Z)/18:2(9Z,12Z)) (SMP0344910)

Organism: Mus musculus
Category: Metabolite Pathway / Metabolic

## Reactions among these elements
1. Dihydroxyacetone phosphate + NADH => Glycerol 3-phosphate + NAD; catalyst: Glycerol-3-phosphate dehydrogenase [NAD(+)], cytoplasmic (Gpd1)
2. Docosahexaenoyl-CoA + Glycerol 3-phosphate => Coenzyme A + LysoPA(22:6(4Z,7Z,10Z,13Z,16Z,19Z)/0:0); catalyst: Glycerol-3-phosphate acyltransferase (Gpam)
3. LysoPA(22:6(4Z,7Z,10Z,13Z,16Z,19Z)/0:0) + Docosahexaenoyl-CoA => PA(22:6(4Z,7Z,10Z,13Z,16Z,19Z)/22:6(4Z,7Z,10Z,13Z,16Z,19Z)) + Coenzyme A; catalyst: 1-Acyl-sn-glycerol-3-phosphate acyltransferase epsilon (Agpat5)
4. Cytidine triphosphate + PA(22:6(4Z,7Z,10Z,13Z,16Z,19Z)/22:6(4Z,7Z,10Z,13Z,16Z,19Z)) => Pyrophosphate + CDP-DG(22:6(4Z,7Z,10Z,13Z,16Z,19Z)/22:6(4Z,7Z,10Z,13Z,16Z,19Z)); catalyst: Phosphatidate cytidylyltransferase 2 (Cds2)
5. CDP-DG(22:6(4Z,7Z,10Z,13Z,16Z,19Z)/22:6(4Z,7Z,10Z,13Z,16Z,19Z)) + Glycerol 3-phosphate => PGP(22:6(4Z,7Z,10Z,13Z,16Z,19Z)/22:6(4Z,7Z,10Z,13Z,16Z,19Z)) + Cytidine monophosphate; catalyst: CDP-diacylglycerol--glycerol-3-phosphate 3-phosphatidyltransferase, mitochondrial (Pgs1)

## Proteins
Glycerol-3-phosphate dehydrogenase [NAD(+)], cytoplasmic (Gpd1, P13707); Glycerol-3-phosphate dehydrogenase [NAD(+)], cytoplasmic (Gpd1, Q5DTS5); 1-Acyl-sn-glycerol-3-phosphate acyltransferase epsilon (Agpat5, Q9D1E8); 1-acyl-sn-glycerol-3-phosphate acyltransferase epsilon (Agpat5, Q8CGN6); Phosphatidate cytidylyltransferase 2 (Cds2, Q99L43); Phosphatidate cytidylyltransferase 2 (Cds2, Q6NSU1); CDP-diacylglycerol--glycerol-3-phosphate 3-phosphatidyltransferase, mitochondrial (Pgs1, Q8BHF7); CDP-diacylglycerol--glycerol-3-phosphate 3-phosphatidyltransferase, mitochondrial (Pgs1, Q8R4R7); Phosphatidylglycerophosphatase and protein-tyrosine phosphatase 1 (Ptpmt1, Q66GT5); Phosphatidylglycerophosphatase and protein-tyrosine phosphatase 1 (Ptpmt1, Q9D622); Glycerol-3-phosphate acyltransferase; Cardiolipin synthase

## Genes in the diagram
Gpam, Crls1

## Metabolites
CDP-DG(20:4(5Z,8Z,11Z,14Z)/18:2(9Z,12Z)); CDP-DG(22:6(4Z,7Z,10Z,13Z,16Z,19Z)/22:6(4Z,7Z,10Z,13Z,16Z,19Z)); Coenzyme A; Cytidine monophosphate; Cytidine triphosphate; Dihydroxyacetone phosphate; Docosahexaenoyl-CoA; Glycerol 3-phosphate; Hydrogen Ion; LysoPA(22:6(4Z,7Z,10Z,13Z,16Z,19Z)/0:0); NAD; NADH; PA(22:6(4Z,7Z,10Z,13Z,16Z,19Z)/22:6(4Z,7Z,10Z,13Z,16Z,19Z)); PG(16:0/16:0); PGP(22:6(4Z,7Z,10Z,13Z,16Z,19Z)/22:6(4Z,7Z,10Z,13Z,16Z,19Z)); Phosphate; Pyrophosphate; Water

## Description
Cardiolipin (CL) is an important component of the inner mitochondrial membrane where it constitutes about 20% of the total lipid composition. It is essential for the optimal function of numerous enzymes that are involved in mitochondrial energy metabolism (Wikipedia). Cardiolipin biosynthesis occurs mainly in the mitochondria, but there also exists an alternative synthesis route for CDP-diacylglycerol that takes place in the endoplasmic reticulum. This second route may supplement this pathway. All membrane-localized enzymes are coloured dark green in the image. First, dihydroxyacetone phosphate (or glycerone phosphate) from glycolysis is used by the cytosolic enzyme glycerol-3-phosphate dehydrogenase [NAD(+)] to synthesize sn-glycerol 3-phosphate. Second, the mitochondrial outer membrane enzyme glycerol-3-phosphate acyltransferase esterifies an acyl-group to the sn-1 position of sn-glycerol 3-phosphate to form 1-acyl-sn-glycerol 3-phosphate (lysophosphatidic acid or LPA). Third, the enzyme 1-acyl-sn-glycerol-3-phosphate acyltransferase converts LPA into phosphatidic acid (PA or 1,2-diacyl-sn-glycerol 3-phosphate) by esterifying an acyl-group to the sn-2 position of the glycerol backbone. PA is then transferred to the inner mitochondrial membrane to continue cardiolipin synthesis. Fourth, magnesium-dependent phosphatidate cytidylyltransferase catalyzes the conversion of PA into CDP-diacylglycerol. Fifth, CDP-diacylglycerol--glycerol-3-phosphate 3-phosphatidyltransferase synthesizes phosphatidylglycerophosphate (PGP). Sixth, phosphatidylglycerophosphatase and protein-tyrosine phosphatase dephosphorylates PGP to form phosphatidylglycerol (PG). Last, cardiolipin synthase catalyzes the synthesis of cardiolipin by transferring a phosphatidyl group from a second CDP-diacylglycerol to PG. It requires a divalent metal cation cofactor.

## References
PMID 3027100, PMID 3755721, PMID 3015943, PMID 1721057, PMID 16682971, PMID 16141072